One subsystem of KBase model GCF_000444875.1, a genome-scale metabolic model of Streptomyces collinus Tu 365: 12 reactions and 16 genes.
The model file names no subsystems; reactions are grouped by the subsystem or pathway that their identifiers have in BiGG, VMH, KEGG or MetaCyc, so a group may be only a fragment of its pathway.

1. maltose glucohydrolase, EC 3.2.1.20
   H2O + Maltose → 2 D-Glucose  (cytosol)
   Genes: (B446_RS30610 and B446_RS11640 and B446_RS19740) or B446_RS11620
   KEGG R06084

2. Amylomaltase (maltotetraose), EC 2.4.1.25, 2.4.1.8, 3.2.1.20
   Maltose + Maltotetraose ⇌ D-Glucose + Maltopentaose  (cytosol)
   Genes: B446_RS14050

3. alpha,alpha-Trehalose:orthophosphate beta-D-glucosyltransferase, EC 2.4.1.64
   Phosphate + TRHL ⇌ D-Glucose + beta-D-Glucose 1-phosphate  (cytosol)
   Genes: B446_RS33545 and B446_RS01815
   KEGG R06053

4. Maltose:phosphate 1-beta-D-glucosyltransferase, EC 2.4.1.8
   Phosphate + Maltose ⇌ D-Glucose + beta-D-Glucose 1-phosphate  (cytosol)
   Genes: B446_RS33545 and B446_RS01815
   KEGG R06040

5. Amylomaltase (maltopentaose), EC 2.4.1.25, 2.4.1.8, 3.2.1.20
   Maltose + Maltopentaose ⇌ D-Glucose + Maltohexaose  (cytosol)
   Genes: B446_RS14050

6. Amylomaltase (maltotriose), EC 2.4.1.25, 2.4.1.8, 3.2.1.20
   Maltose + Amylotriose ⇌ D-Glucose + Maltotetraose  (cytosol)
   Genes: B446_RS14050

7. beta-D-Glucose 1-phosphate 1,6-phosphomutase, EC 5.4.2.6
   beta-D-Glucose 1-phosphate ⇌ beta-D-Glucose 6-phosphate  (cytosol)
   Genes: B446_RS01820 and B446_RS33540
   KEGG R02728

8. Maltose alpha-D-glucosylmutase, EC 5.4.99.16
   Maltose ⇌ TRHL  (cytosol)
   Genes: B446_RS25595 and B446_RS04070
   KEGG R06218

9. ATP:alpha-D-glucose-1-phosphate adenylyltransferase, EC 2.7.7.27
   ATP + Glucose-1-phosphate ⇌ PPi + ADPglucose  (cytosol)
   Genes: B446_RS31865
   KEGG R00948

10. cellobiose glucohydrolase, EC 3.2.1.21
   H2O + CELB → 2 beta-D-Glucose  (cytosol)
   Genes: B446_RS12450 and B446_RS14735
   KEGG R06092

11. Trehalose-6-phosphate phosphohydrolase, EC 3.1.3.12
   H2O + Trehalose 6-phosphate → Phosphate + TRHL  (cytosol)
   Genes: B446_RS17505 and B446_RS31435
   KEGG R06228

12. cellobiose glucohydrolase, EC 3.2.1.21, 3.2.1.74
   H2O + CELB → 2 D-Glucose  (cytosol)
   Genes: B446_RS12450 and B446_RS14735
   KEGG R06104

Subsystem: Starch and sucrose metabolism